Path2Models BMID000000141478: Biosynthesis of type II polyketide products
Organism: Acinetobacter baumannii (strain ATCC 17978 / NCDC KC 755)
1 reaction and 1 gene.
The model assigns no subsystems; reactions are grouped by the KEGG pathway of their KEGG reaction, so a group may be only a fragment of its pathway. Arrows are two-way because the pipeline did not curate directions.

1. FMNH2:NAD+ oxidoreductase, EC 1.5.1.-, 1.5.1.29, 1.5.1.39, 1.5.1.41, 1.5.1.42
   2 H(+) + NADH(2-) + flavin mononucleotide ⇌ FMNH2 + NAD(+)  (intracellular)
   Genes: A1S_3305